Pathway: Vitamin B6 metabolism - Brucella suis ZW046
KEGG pathway bsg00750
Organism: Brucella suis ZW046 (Prokaryotes > Bacteria > Alphaproteobacteria > Brucella)
Projected from a reference pathway through KEGG orthologs, so not all of it need apply to this organism.
Class: Metabolism > Metabolism of cofactors and vitamins

Pyridoxal phosphate biosynthesis, erythrose-4P => pyridoxal-P (module M00124, partly present)
1) D-Erythrose 4-phosphate <=> 4-Phospho-D-erythronate. Reaction R01825. No gene is listed for this step.
2) 4-Phospho-D-erythronate <=> 2-Oxo-3-hydroxy-4-phosphobutanoate. Reaction R04210. No gene is listed for this step.
3) 2-Oxo-3-hydroxy-4-phosphobutanoate <=> O-Phospho-4-hydroxy-L-threonine. O-Phospho-4-hydroxy-L-threonine + 2-Oxoglutarate <=> 2-Oxo-3-hydroxy-4-phosphobutanoate + L-Glutamate (R05085, EC 2.6.1.52). Catalysed by phosphoserine aminotransferase: IY72_08090.
4) O-Phospho-4-hydroxy-L-threonine => 2-Amino-3-oxo-4-phosphonooxybutyrate. O-Phospho-4-hydroxy-L-threonine + NAD+ <=> 2-Amino-3-oxo-4-phosphonooxybutyrate + NADH + H+ (R05681, EC 1.1.1.262). Catalysed by 4-hydroxythreonine-4-phosphate dehydrogenase: IY72_03180.
5) 2-Amino-3-oxo-4-phosphonooxybutyrate => 3-Amino-2-oxopropyl phosphate. 2-Amino-3-oxo-4-phosphonooxybutyrate <=> 3-Amino-2-oxopropyl phosphate + CO2 (R07406, EC 1.1.1.262). Catalysed by 4-hydroxythreonine-4-phosphate dehydrogenase: IY72_03180.
6) 3-Amino-2-oxopropyl phosphate => Pyridoxine phosphate. 3-Amino-2-oxopropyl phosphate + 1-Deoxy-D-xylulose 5-phosphate <=> Pyridoxine phosphate + Orthophosphate + 2 H2O (R05838, EC 2.6.99.2). Catalysed by pyridoxine 5-phosphate synthase: IY72_06575.
7) Pyridoxine phosphate => Pyridoxal phosphate. Pyridoxine phosphate + Oxygen <=> Hydrogen peroxide + Pyridoxal phosphate (R00278, EC 1.4.3.5). Catalysed by pyridoxamine 5'-phosphate oxidase: IY72_01865.

Further reactions
* O-Phospho-4-hydroxy-L-threonine => 4-Hydroxy-L-threonine. O-Phospho-4-hydroxy-L-threonine + H2O <=> 4-Hydroxy-L-threonine + Orthophosphate (R05086, EC 4.2.3.1). Catalysed by threonine synthase: IY72_02195.
* Pyridoxal => Pyridoxal phosphate. ATP + Pyridoxal <=> ADP + Pyridoxal phosphate (R00174, EC 2.7.1.35). Catalysed by pyridoxine kinase: IY72_14380, IY72_08735.
* Pyridoxine <=> Pyridoxal. Pyridoxine + Oxygen <=> Pyridoxal + Hydrogen peroxide (R01711, EC 1.4.3.5). Catalysed by pyridoxamine 5'-phosphate oxidase: IY72_01865.
* Pyridoxine => Pyridoxine phosphate. ATP + Pyridoxine <=> ADP + Pyridoxine phosphate (R01909, EC 2.7.1.35). Catalysed by pyridoxine kinase: IY72_14380, IY72_08735.
* Pyridoxamine phosphate => Pyridoxal phosphate. Pyridoxamine phosphate + H2O + Oxygen <=> Pyridoxal phosphate + Ammonia + Hydrogen peroxide (R00277, EC 1.4.3.5). Catalysed by pyridoxamine 5'-phosphate oxidase: IY72_01865.
* Pyridoxamine <=> Pyridoxal. Pyridoxamine + H2O + Oxygen <=> Pyridoxal + Ammonia + Hydrogen peroxide (R01710, EC 1.4.3.5). Catalysed by pyridoxamine 5'-phosphate oxidase: IY72_01865.
* Pyridoxamine => Pyridoxamine phosphate. ATP + Pyridoxamine <=> ADP + Pyridoxamine phosphate (R02493, EC 2.7.1.35). Catalysed by pyridoxine kinase: IY72_14380, IY72_08735.
